Secondary transporters in an organism or community that the file does not name
Subsystem of SRR9221928.asm1 (Gibbons-Lab/2021_microbiome_course_data), a genome-scale metabolic model of an organism or community that the file does not name. It holds 6 reactions and 5 genes.
The model file names no subsystems; reactions are grouped by the subsystem or pathway that their identifiers have in BiGG, VMH, KEGG or MetaCyc, so a group may be only a fragment of its pathway.

1. ABG4t2
   4-aminobenzoate-glutamate [extracellular space] + H+ [extracellular space] => 4-aminobenzoate-glutamate [cytosol] + H+ [cytosol]
   Genes: k141_122_91

2. CAt6
   Calcium [cytosol] + Sodium [extracellular space] <=> Calcium [extracellular space] + Sodium [cytosol]
   Genes: k141_378_13

3. GALt2_3
   Beta D-Galactose [extracellular space] + H+ [extracellular space] => Beta D-Galactose [cytosol] + H+ [cytosol]

4. NAt6
   H+ [extracellular space] + Sodium [extracellular space] => H+ [cytosol] + Sodium [cytosol]
   Genes: k141_110_91

5. D sorbitol transport in via proton symport
   H+ [extracellular space] + D-Sorbitol [extracellular space] => H+ [cytosol] + D-Sorbitol [cytosol]
   Genes: k141_89_68

6. Major Facilitator(MFS) TCDB:2.A.1.14.6
   Sodium [extracellular space] + Phosphate [extracellular space] => Sodium [cytosol] + Phosphate [cytosol]
   Genes: k141_393_105